# De Novo Triacylglycerol Biosynthesis TG(18:2(9Z,12Z)/24:1(15Z)/22:5(4Z,7Z,10Z,13Z,16Z)) (SMP0024282, PW025157)

Organism: Homo sapiens
Category: Metabolite Pathway / Metabolic

## Reactions and transport
1. NADH + Dihydroxyacetone phosphate + Hydrogen Ion => NAD + Glycerol 3-phosphate; catalysed by Glycerol-3-phosphate dehydrogenase [NAD(+)], cytoplasmic (GPD1)
2. Linoleoyl-CoA + Glycerol 3-phosphate => Coenzyme A + LPA(18:2(9Z,12Z)/0:0); catalysed by Glycerol-3-phosphate acyltransferase 1, mitochondrial (GPAM)
3. Nervonoyl-CoA + LPA(18:2(9Z,12Z)/0:0) => Coenzyme A + PA(18:2(9Z,12Z)/24:1(15Z)); catalysed by 1-acyl-sn-glycerol-3-phosphate acyltransferase alpha (AGPAT1)
4. Water + PA(18:2(9Z,12Z)/24:1(15Z)) => DG(18:2(9Z,12Z)/24:1(15Z)/0:0) + Phosphate; catalysed by Phosphatidate phosphatase LPIN1 (LPIN1)
5. Osbondoyl-CoA + DG(18:2(9Z,12Z)/24:1(15Z)/0:0) => Coenzyme A + TG(18:2(9Z,12Z)/24:1(15Z)/22:5(4Z,7Z,10Z,13Z,16Z)); catalysed by Diacylglycerol O-acyltransferase 1 (DGAT1)

## Linked pathways
Glycolysis via Dihydroxyacetone phosphate

## Proteins
Glycerol-3-phosphate acyltransferase 1, mitochondrial (GPAM, Q9HCL2); Glycerol-3-phosphate dehydrogenase [NAD(+)], cytoplasmic (GPD1, P21695); 1-acyl-sn-glycerol-3-phosphate acyltransferase alpha (AGPAT1, Q99943); Diacylglycerol O-acyltransferase 1 (DGAT1, O75907); Phosphatidate phosphatase LPIN1 (LPIN1, Q14693)

## Metabolites
Coenzyme A; DG(18:2(9Z,12Z)/24:1(15Z)/0:0); Dihydroxyacetone phosphate; Glycerol 3-phosphate; Hydrogen Ion; LPA(18:2(9Z,12Z)/0:0); Linoleoyl-CoA; NAD; NADH; Nervonoyl-CoA; Osbondoyl-CoA; PA(18:2(9Z,12Z)/24:1(15Z)); Phosphate; TG(18:2(9Z,12Z)/24:1(15Z)/22:5(4Z,7Z,10Z,13Z,16Z)); Water

## Description
A triglyceride (TG, triacylglycerol, TAG, or triacylglyceride) is an ester derived from glycerol and three fatty acids. Triglycerides are the main constituents of body fat in humans and other animals, as well as vegetable fat. They are also present in the blood to enable the bidirectional transference of adipose fat and blood glucose from the liver, and are a major component of human skin oils. (Wikipedia) De novo biosynthesis of triglycerides is also known as the phosphatidic acid pathway, and it is mainly associated with the liver and adipose tissue. All membrane-localized enzymes are coloured dark green in the image. First, dihydroxyacetone phosphate (or glycerone phosphate) from glycolysis is used by the cytosolic enzyme glycerol-3-phosphate dehydrogenase [NAD(+)] to synthesize sn-glycerol 3-phosphate. Second, the mitochondrial outer membrane enzyme glycerol-3-phosphate acyltransferase esterifies an acyl-group to the sn-1 position of sn-glycerol 3-phosphate to form 1-acyl-sn-glycerol 3-phosphate (lysophosphatidic acid or LPA). The next three steps are localized to the endoplasmic reticulum membrane. The enzyme 1-acyl-sn-glycerol-3-phosphate acyltransferase converts LPA into phosphatidic acid (1,2-diacyl-sn-glycerol 3-phosphate) by esterifying an acyl-group to the sn-2 position of the glycerol backbone. Next, magnesium-dependent phosphatidate phosphatase catalyzes the conversion of phosphatidic acid into diacylglycerol. Last, the enzyme diacylglycerol O-acyltransferase synthesizes triacylglycerol from diacylglycerol and a fatty acyl-CoA.

## References
PMID 18238778, PMID 21873652, PMID 16214399, PMID 8944226, PMID 24549054, PMID 7772607, PMID 14702039, PMID 17974005